galanaerobicNO3 (SBRG/MetPath): Extracellular exchange
Organism: Escherichia coli str. K-12 substr. MG1655
1 reaction.

Boundary reactions, extracellular space, leaves the system: D-Glucose.